Purine metabolism - Glaesserella parasuis ZJ0906
KEGG pathway hpaz00230
Organism: Glaesserella parasuis ZJ0906 (Prokaryotes > Bacteria > other Gammaproteobacteria > Glaesserella)
Genes are placed on KEGG's reference pathway by orthology. The organism may not use every step.
Class: Metabolism > Nucleotide metabolism

## De novo purine biosynthesis, PRPP + glutamine => IMP (module M00048, complete in this genome)
1) 5-Phospho-alpha-D-ribose 1-diphosphate + L-Glutamine => 5-Phosphoribosylamine. 5-Phosphoribosylamine + Diphosphate + L-Glutamate <=> L-Glutamine + 5-Phospho-alpha-D-ribose 1-diphosphate + H2O (R01072, EC 2.4.2.14). Catalysed by amidophosphoribosyltransferase: K756_03210.
2) 5-Phosphoribosylamine => 5'-Phosphoribosylglycinamide. ATP + 5-Phosphoribosylamine + Glycine <=> ADP + Orthophosphate + 5'-Phosphoribosylglycinamide (R04144, EC 6.3.4.13). Catalysed by phosphoribosylamine---glycine ligase: K756_08230.
3) 5'-Phosphoribosylglycinamide => 5'-Phosphoribosyl-N-formylglycinamide. 10-Formyltetrahydrofolate + 5'-Phosphoribosylglycinamide <=> Tetrahydrofolate + 5'-Phosphoribosyl-N-formylglycinamide (R04325, EC 2.1.2.2). Catalysed by phosphoribosylglycinamide formyltransferase 1: K756_01225.
4) 5'-Phosphoribosyl-N-formylglycinamide => 2-(Formamido)-N1-(5'-phosphoribosyl)acetamidine. ATP + 5'-Phosphoribosyl-N-formylglycinamide + L-Glutamine + H2O <=> ADP + Orthophosphate + 2-(Formamido)-N1-(5'-phosphoribosyl)acetamidine + L-Glutamate (R04463, EC 6.3.5.3). Catalysed by phosphoribosylformylglycinamidine synthase: K756_10070.
5) 2-(Formamido)-N1-(5'-phosphoribosyl)acetamidine => Aminoimidazole ribotide. ATP + 2-(Formamido)-N1-(5'-phosphoribosyl)acetamidine <=> ADP + Orthophosphate + Aminoimidazole ribotide (R04208, EC 6.3.3.1). Catalysed by phosphoribosylformylglycinamidine cyclo-ligase: K756_01915.
6) Aminoimidazole ribotide => 5-Carboxyamino-1-(5-phospho-D-ribosyl)imidazole. ATP + Aminoimidazole ribotide + HCO3- <=> ADP + Orthophosphate + 5-Carboxyamino-1-(5-phospho-D-ribosyl)imidazole (R07404, EC 6.3.4.18). Catalysed by 5-(carboxyamino)imidazole ribonucleotide synthase: K756_03415.
7) 5-Carboxyamino-1-(5-phospho-D-ribosyl)imidazole <=> 1-(5-Phospho-D-ribosyl)-5-amino-4-imidazolecarboxylate (R07405, EC 5.4.99.18). Catalysed by 5-(carboxyamino)imidazole ribonucleotide mutase: purE (K756_03425).
8) 1-(5-Phospho-D-ribosyl)-5-amino-4-imidazolecarboxylate <=> 1-(5'-Phosphoribosyl)-5-amino-4-(N-succinocarboxamide)-imidazole. ATP + 1-(5-Phospho-D-ribosyl)-5-amino-4-imidazolecarboxylate + L-Aspartate <=> ADP + Orthophosphate + 1-(5'-Phosphoribosyl)-5-amino-4-(N-succinocarboxamide)-imidazole (R04591, EC 6.3.2.6). Catalysed by phosphoribosylaminoimidazole-succinocarboxamide synthase: K756_09855.
9) 1-(5'-Phosphoribosyl)-5-amino-4-(N-succinocarboxamide)-imidazole <=> 1-(5'-Phosphoribosyl)-5-amino-4-imidazolecarboxamide. 1-(5'-Phosphoribosyl)-5-amino-4-(N-succinocarboxamide)-imidazole <=> Fumarate + 1-(5'-Phosphoribosyl)-5-amino-4-imidazolecarboxamide (R04559, EC 4.3.2.2). Catalysed by adenylosuccinate lyase: K756_02905.
10) 1-(5'-Phosphoribosyl)-5-amino-4-imidazolecarboxamide => 1-(5'-Phosphoribosyl)-5-formamido-4-imidazolecarboxamide. 10-Formyltetrahydrofolate + 1-(5'-Phosphoribosyl)-5-amino-4-imidazolecarboxamide <=> Tetrahydrofolate + 1-(5'-Phosphoribosyl)-5-formamido-4-imidazolecarboxamide (R04560, EC 2.1.2.3). Catalysed by phosphoribosylaminoimidazolecarboxamide formyltransferase / IMP cyclohydrolase: purH (K756_06970).
11) 1-(5'-Phosphoribosyl)-5-formamido-4-imidazolecarboxamide <=> IMP. IMP + H2O <=> 1-(5'-Phosphoribosyl)-5-formamido-4-imidazolecarboxamide (R01127, EC 3.5.4.10). Catalysed by phosphoribosylaminoimidazolecarboxamide formyltransferase / IMP cyclohydrolase: purH.

## Guanine ribonucleotide biosynthesis, IMP => GDP,GTP (module M00050, complete in this genome)
1) IMP => Xanthosine 5'-phosphate. IMP + NAD+ + H2O <=> Xanthosine 5'-phosphate + NADH + H+ (R01130, EC 1.1.1.205). Catalysed by IMP dehydrogenase: K756_05090.
2) Xanthosine 5'-phosphate => GMP. ATP + Xanthosine 5'-phosphate + Ammonia <=> AMP + Diphosphate + GMP (R01230, EC 6.3.5.2). Catalysed by GMP synthase (glutamine-hydrolysing): guaA (K756_05070). Alternatively: ATP + Xanthosine 5'-phosphate + L-Glutamine + H2O <=> AMP + Diphosphate + GMP + L-Glutamate (R01231, EC 6.3.5.2). Catalysed by GMP synthase (glutamine-hydrolysing): guaA.
3) GMP <=> GDP. ATP + GMP <=> ADP + GDP (R00332, EC 2.7.4.8). Catalysed by guanylate kinase: gmk (K756_09880).
4) GDP <=> GTP. ATP + GDP <=> ADP + GTP (R00330, EC 2.7.4.6). Catalysed by nucleoside-diphosphate kinase: ndk (K756_06325).

## Adenine ribonucleotide biosynthesis, IMP => ADP,ATP (module M00049, complete in this genome)
1) IMP => N6-(1,2-Dicarboxyethyl)-AMP. GTP + IMP + L-Aspartate <=> GDP + Orthophosphate + N6-(1,2-Dicarboxyethyl)-AMP (R01135, EC 6.3.4.4). Catalysed by adenylosuccinate synthase: K756_07955.
2) N6-(1,2-Dicarboxyethyl)-AMP => AMP. N6-(1,2-Dicarboxyethyl)-AMP <=> Fumarate + AMP (R01083, EC 4.3.2.2). Catalysed by adenylosuccinate lyase: K756_02905.
3) AMP <=> ADP. ATP + AMP <=> 2 ADP (R00127, EC 2.7.4.3). Catalysed by adenylate kinase: adk (K756_07285).
4) ADP <=> ATP. ATP + NDP <=> ADP + Nucleoside triphosphate (R00331, EC 2.7.4.6). Catalysed by nucleoside-diphosphate kinase: ndk.

## Deoxyribonucleotide biosynthesis, ADP/GDP/CDP/UDP => dATP/dGTP/dCTP/dUTP (module M00053, complete in this genome)
1) ADP => dADP. dADP + Thioredoxin disulfide + H2O <=> Thioredoxin + ADP (R02017, EC 1.17.4.1). Catalysed by ribonucleoside-diphosphate reductase alpha chain: K756_08410; ribonucleoside-diphosphate reductase beta chain: K756_08415.
2) dADP <=> dATP. ATP + dADP <=> ADP + dATP (R01137, EC 2.7.4.6). Catalysed by nucleoside-diphosphate kinase: ndk.
3) New starting compound: GDP => dGDP. dGDP + Thioredoxin disulfide + H2O <=> GDP + Thioredoxin (R02019, EC 1.17.4.1). Catalysed by ribonucleoside-diphosphate reductase alpha chain: K756_08410; ribonucleoside-diphosphate reductase beta chain: K756_08415.
4) dGDP <=> dGTP. ATP + dGDP <=> ADP + dGTP (R01857, EC 2.7.4.6). Catalysed by nucleoside-diphosphate kinase: ndk.
5) New starting compound: CDP => dCDP. dCDP + Thioredoxin disulfide + H2O <=> Thioredoxin + CDP (R02024, EC 1.17.4.1). Catalysed by ribonucleoside-diphosphate reductase alpha chain: K756_08410; ribonucleoside-diphosphate reductase beta chain: K756_08415.
6) dCDP => dCTP. ATP + dCDP <=> ADP + dCTP (R02326, EC 2.7.4.6). Catalysed by nucleoside-diphosphate kinase: ndk.
7) New starting compound: UDP => dUDP. dUDP + Thioredoxin disulfide + H2O <=> Thioredoxin + UDP (R02018, EC 1.17.4.1). Catalysed by ribonucleoside-diphosphate reductase alpha chain: K756_08410; ribonucleoside-diphosphate reductase beta chain: K756_08415.
8) dUDP => dUTP. ATP + dUDP <=> ADP + dUTP (R02331, EC 2.7.4.6). Catalysed by nucleoside-diphosphate kinase: ndk.

## Adenine ribonucleotide degradation, AMP => Urate (module M00958, partly present)
1) AMP => IMP. Reaction R00181. No gene is listed for this step.
2) IMP => Inosine. IMP + H2O <=> Inosine + Orthophosphate (R01126, EC 3.1.3.5). Catalysed by 5'/3'-nucleotidase: surE (K756_11700).
3) From the substrate of step 1: AMP => Adenosine. AMP + H2O <=> Adenosine + Orthophosphate (R00183, EC 3.1.3.5). Catalysed by 5'/3'-nucleotidase: surE.
4) Adenosine => Inosine. Adenosine + H2O <=> Inosine + Ammonia (R01560, EC 3.5.4.4). Catalysed by purine-nucleoside/S-methyl-5'-thioadenosine phosphorylase / adenosine deaminase: K756_03195.
5) Inosine <=> Hypoxanthine. Inosine + Orthophosphate <=> Hypoxanthine + alpha-D-Ribose 1-phosphate (R01863, EC 2.4.2.1). Catalysed by purine-nucleoside phosphorylase: deoD (K756_00550); purine-nucleoside/S-methyl-5'-thioadenosine phosphorylase / adenosine deaminase: K756_03195.
6) Hypoxanthine => Xanthine. Reaction R01768 or R01769. No gene is listed for this step.
7) Xanthine => Urate. Reaction R02103 or R02107. No gene is listed for this step.

## Guanine ribonucleotide degradation, GMP => Urate (module M00959, partly present)
1) GMP => Guanosine. GMP + H2O <=> Guanosine + Orthophosphate (R01227, EC 3.1.3.5). Catalysed by 5'/3'-nucleotidase: surE.
2) Guanosine <=> Guanine. Guanosine + Orthophosphate <=> Guanine + alpha-D-Ribose 1-phosphate (R02147, EC 2.4.2.1). Catalysed by purine-nucleoside phosphorylase: deoD; purine-nucleoside/S-methyl-5'-thioadenosine phosphorylase / adenosine deaminase: K756_03195.
3) Guanine => Xanthine. Reaction R01676. No gene is listed for this step.
4) Xanthine => Urate. Reaction R02103 or R02107. No gene is listed for this step.

## Further reactions
D-Ribose 5-phosphate => 5-Phospho-alpha-D-ribose 1-diphosphate. ATP + D-Ribose 5-phosphate <=> AMP + 5-Phospho-alpha-D-ribose 1-diphosphate (R01049, EC 2.7.6.1). Catalysed by ribose-phosphate pyrophosphokinase: K756_08805.
1-(5'-Phosphoribosyl)-5-amino-4-imidazolecarboxamide <=> 5-Amino-4-imidazolecarboxyamide. 1-(5'-Phosphoribosyl)-5-amino-4-imidazolecarboxamide + Diphosphate <=> 5-Amino-4-imidazolecarboxyamide + 5-Phospho-alpha-D-ribose 1-diphosphate (R04378, EC 2.4.2.7). Catalysed by adenine phosphoribosyltransferase: K756_07055.
Hypoxanthine => IMP. IMP + Diphosphate <=> Hypoxanthine + 5-Phospho-alpha-D-ribose 1-diphosphate (R01132, EC 2.4.2.8). Catalysed by hypoxanthine phosphoribosyltransferase: K756_04715.
Adenine <=> Deoxyadenosine. Deoxyadenosine + Orthophosphate <=> Adenine + 2-Deoxy-D-ribose 1-phosphate (R02557, EC 2.4.2.1). Catalysed by purine-nucleoside phosphorylase: deoD.
dAMP <=> dADP. ATP + dAMP <=> ADP + dADP (R01547, EC 2.7.4.3). Catalysed by adenylate kinase: adk.
dAMP <=> Deoxyadenosine. dAMP + H2O <=> Deoxyadenosine + Orthophosphate (R02088, EC 3.1.3.5). Catalysed by 5'/3'-nucleotidase: surE.
Deoxyinosine <=> Hypoxanthine. Deoxyinosine + Orthophosphate <=> Hypoxanthine + 2-Deoxy-D-ribose 1-phosphate (R02748, EC 2.4.2.1). Catalysed by purine-nucleoside phosphorylase: deoD.
AMP <=> Adenine. AMP + Diphosphate <=> Adenine + 5-Phospho-alpha-D-ribose 1-diphosphate (R00190, EC 2.4.2.7). Catalysed by adenine phosphoribosyltransferase: K756_07055.
Inosine => Hypoxanthine. Inosine + H2O <=> Hypoxanthine + D-Ribose (R01770, EC 3.2.2.2). Catalysed by inosine/uridine nucleosidase: K756_00565.
Adenosine <=> Adenine. Adenosine + Orthophosphate <=> Adenine + alpha-D-Ribose 1-phosphate (R01561, EC 2.4.2.1). Catalysed by purine-nucleoside phosphorylase: deoD; purine-nucleoside/S-methyl-5'-thioadenosine phosphorylase / adenosine deaminase: K756_03195.
Xanthine => Xanthosine 5'-phosphate. Xanthosine 5'-phosphate + Diphosphate <=> Xanthine + 5-Phospho-alpha-D-ribose 1-diphosphate (R02142, EC 2.4.2.22, 2.4.2.8). Catalysed by hypoxanthine phosphoribosyltransferase: K756_04715; xanthine phosphoribosyltransferase: K756_09870.
Xanthosine 5'-phosphate => Xanthosine. Xanthosine 5'-phosphate + H2O <=> Xanthosine + Orthophosphate (R02719, EC 3.1.3.5). Catalysed by 5'/3'-nucleotidase: surE.
Xanthosine <=> Xanthine. Xanthosine + Orthophosphate <=> Xanthine + alpha-D-Ribose 1-phosphate (R02297, EC 2.4.2.1). Catalysed by purine-nucleoside phosphorylase: deoD.
P1,P4-Bis(5'-adenosyl)tetraphosphate => ADP. P1,P4-Bis(5'-adenosyl)tetraphosphate + H2O <=> 2 ADP (R00125, EC 3.6.1.41). Catalysed by bis(5'-nucleosyl)-tetraphosphatase (symmetrical): apaH (K756_05795).
ATP => AMP. ATP + H2O <=> AMP + Diphosphate (R00087, EC 3.6.1.9). Catalysed by nucleoside triphosphate diphosphatase: K756_04820.
3',5'-Cyclic AMP => AMP. 3',5'-Cyclic AMP + H2O <=> AMP (R00191, EC 3.1.4.53). Catalysed by 3',5'-cyclic-AMP phosphodiesterase: K756_08110.
ATP => dATP. ATP + Formate <=> dATP + CO2 + H2O (R11634, EC 1.1.98.6). Catalysed by ribonucleoside-triphosphate reductase (formate): K756_00800.
Guanine => GMP. GMP + Diphosphate <=> Guanine + 5-Phospho-alpha-D-ribose 1-diphosphate (R01229, EC 2.4.2.22, 2.4.2.8). Catalysed by hypoxanthine phosphoribosyltransferase: K756_04715; xanthine phosphoribosyltransferase: K756_09870.
dGTP => dGMP. dGTP + H2O <=> dGMP + Diphosphate (R01855, EC 3.6.1.-). Catalysed by XTP/dITP diphosphohydrolase: K756_07555.
dGMP <=> Deoxyguanosine. dGMP + H2O <=> Deoxyguanosine + Orthophosphate (R01968, EC 3.1.3.5). Catalysed by 5'/3'-nucleotidase: surE.
dGMP <=> dGDP. ATP + dGMP <=> ADP + dGDP (R02090, EC 2.7.4.8). Catalysed by guanylate kinase: gmk.
N6-Succino-2-amino-2'-deoxyadenylate => dZMP. N6-Succino-2-amino-2'-deoxyadenylate <=> dZMP + Fumarate (R12851, EC 4.3.2.2). Catalysed by adenylosuccinate lyase: K756_02905.
dZMP => dZDP. dZMP + ATP <=> dZDP + ADP (R12852, EC 2.7.4.8). Catalysed by guanylate kinase: gmk.
dZDP => dZTP. dZDP + ATP <=> dZTP + ADP (R12853, EC 2.7.4.6). Catalysed by nucleoside-diphosphate kinase: ndk.
Deoxyguanosine <=> Guanine. Deoxyguanosine + Orthophosphate <=> Guanine + 2-Deoxy-D-ribose 1-phosphate (R01969, EC 2.4.2.1). Catalysed by purine-nucleoside phosphorylase: deoD.
dGTP => Deoxyguanosine. dGTP + H2O <=> Deoxyguanosine + Triphosphate (R01856, EC 3.1.5.1). Catalysed by dGTPase: K756_01980.
GTP => GMP. GTP + H2O <=> GMP + Diphosphate (R00426, EC 3.6.1.9). Catalysed by nucleoside triphosphate diphosphatase: K756_04820.
GTP => Guanosine 3'-diphosphate 5'-triphosphate. ATP + GTP <=> AMP + Guanosine 3'-diphosphate 5'-triphosphate (R00429, EC 2.7.6.5). Catalysed by GTP diphosphokinase / guanosine-3',5'-bis(diphosphate) 3'-diphosphatase: K756_01620.
Guanosine 3'-diphosphate 5'-triphosphate <=> Guanosine 3',5'-bis(diphosphate). Guanosine 3'-diphosphate 5'-triphosphate + H2O <=> Guanosine 3',5'-bis(diphosphate) + Orthophosphate (R03409, EC 3.6.1.11, 3.6.1.40). Catalysed by exopolyphosphatase / guanosine-5'-triphosphate,3'-diphosphate pyrophosphatase: K756_04745.
Guanosine 3',5'-bis(diphosphate) <=> GDP. Guanosine 3',5'-bis(diphosphate) + H2O <=> GDP + Diphosphate (R00336, EC 3.1.7.2). Catalysed by GTP diphosphokinase / guanosine-3',5'-bis(diphosphate) 3'-diphosphatase: K756_01620.
GTP => dGTP. GTP + Formate <=> dGTP + CO2 + H2O (R11633, EC 1.1.98.6). Catalysed by ribonucleoside-triphosphate reductase (formate): K756_00800.
IDP <=> ITP. ATP + IDP <=> ADP + ITP (R00722, EC 2.7.4.6). Catalysed by nucleoside-diphosphate kinase: ndk.
ITP => IMP. ITP + H2O <=> IMP + Diphosphate (R00720, EC 3.6.1.66). Catalysed by XTP/dITP diphosphohydrolase: K756_07555; nucleoside triphosphate diphosphatase: K756_04820.
ADP-ribose => D-Ribose 5-phosphate. ADP-ribose + H2O <=> AMP + D-Ribose 5-phosphate (R01054, EC 3.6.1.13, 3.6.1.-). Catalysed by ADP-ribose diphosphatase: nudF (K756_10275); ADP compounds hydrolase: nudE (K756_06310).
XTP => Xanthosine 5'-phosphate. XTP + H2O <=> Xanthosine 5'-phosphate + Diphosphate (R02720, EC 3.6.1.66). Catalysed by XTP/dITP diphosphohydrolase: K756_07555.
dIDP <=> dITP. ATP + dIDP <=> ADP + dITP (R03530, EC 2.7.4.6). Catalysed by nucleoside-diphosphate kinase: ndk.
dITP => 2'-Deoxyinosine 5'-phosphate. dITP + H2O <=> 2'-Deoxyinosine 5'-phosphate + Diphosphate (R03531, EC 3.6.1.66). Catalysed by XTP/dITP diphosphohydrolase: K756_07555.
3'-AMP => Adenosine. 3'-AMP + H2O <=> Adenosine + Orthophosphate (R01562, EC 3.1.3.6). Catalysed by 5'/3'-nucleotidase: surE.
Guanosine 3'-phosphate => Guanosine. Guanosine 3'-phosphate + H2O <=> Guanosine + Orthophosphate (R02148, EC 3.1.3.6). Catalysed by 5'/3'-nucleotidase: surE.

## Modules complete in this genome
De novo purine biosynthesis, PRPP + glutamine => IMP (M00048)
Adenine ribonucleotide biosynthesis, IMP => ADP,ATP (M00049)
Guanine ribonucleotide biosynthesis, IMP => GDP,GTP (M00050)
Deoxyribonucleotide biosynthesis, ADP/GDP/CDP/UDP => dATP/dGTP/dCTP/dUTP (M00053)
PRPP biosynthesis, ribose-5P => PRPP (M00005)
